MegaModel for ASV00053 from 10 GCFs (ModelSEED/ProjectNotebooks): Threonine and Lysine Metabolism
Organism: an organism or community that the file does not name
4 reactions and 4 genes.
The model file names no subsystems; reactions are grouped by the subsystem or pathway that their identifiers have in BiGG, VMH, KEGG or MetaCyc, so a group may be only a fragment of its pathway.

- L-homoserine + Nicotinamide adenine dinucleotide phosphate ⇌ L-Aspartate 4-semialdehyde + proton + Nicotinamide adenine dinucleotide phosphate - reduced in the cytosol. homoserine dehydrogenase (NADPH) (EC 1.1.1.3), encoded by 1114965.3.1238.peg. MetaNetX MNXR3045.
- L-Aspartate 4-semialdehyde + Nicotinamide adenine dinucleotide phosphate + hydrogenphosphate ⇌ 4-Phospho-L-aspartate + proton + Nicotinamide adenine dinucleotide phosphate - reduced in the cytosol. aspartate-semialdehyde dehydrogenase (EC 1.2.1.11), encoded by 1114965.3.1032_2.peg. MetaNetX MNXR832.
- ATP + L-homoserine → O-phosphonato-L-homoserine(2-) + ADP + proton in the cytosol. homoserine kinase (EC 2.7.1.39), encoded by 1114965.3.1237_6.peg. Rhea 13988; KEGG R01771; MetaNetX MNXR100737.
- Water + O-phosphonato-L-homoserine(2-) → hydrogenphosphate + L-threonine in the cytosol. Threonine Synthase (EC 4.2.3.1), encoded by 1114965.3.99.peg. KEGG R01466; MetaNetX MNXR104846.

Genes: 1114965.3.1032_2.peg, 1114965.3.1238.peg, 1114965.3.1237_6.peg, 1114965.3.99.peg